One subsystem of Path2Models BMID000000140657, a genome-scale metabolic model of Aeromonas veronii (strain B565): 27 reactions and 41 genes.
The model assigns no subsystems; reactions are grouped by the KEGG pathway of their KEGG reaction, so a group may be only a fragment of its pathway. Arrows are two-way because the pipeline did not curate directions.

reaction | equation | compartment | EC | gene rule | PMID
D-fructose-1,6-bisphosphate D-glyceraldehyde-3-phosphate-lyase (glycerone-phosphate-forming) | D-fructofuranose 1,6-bisphosphate(4-) <=> D-glyceraldehyde 3-phosphate + glycerone phosphate | intracellular | 4.1.2.13 | B565_0761 or MetaCyc_GHKF_793_MONOMER | -
2-dehydro-3-deoxy-D-gluconate-6-phosphate D-glyceraldehyde-3-phosphate-lyase | pyruvate + D-glyceraldehyde 3-phosphate <=> 2-dehydro-3-deoxy-6-phosphonato-D-gluconate(3-) | intracellular | 4.1.2.-, 4.1.2.14 | B565_0163 or B565_2107 or MetaCyc_GHKF_2179_MONOMER or MetaCyc_GHKF_172_MONOMER | -
ATP:2-dehydro-3-deoxy-D-gluconate 6-phosphotransferase | H(+) + 2-dehydro-3-deoxy-6-phosphonato-D-gluconate(3-) + ADP <=> ATP + 2-dehydro-3-deoxy-D-gluconate | intracellular | 2.7.1.45 | B565_2108 or MetaCyc_GHKF_2180_MONOMER | -
6-Phospho-D-gluconate hydro-lyase(2-dehydro-3-deoxy-6-phospho-D-gluconate-forming) | H2O + 2-dehydro-3-deoxy-6-phosphonato-D-gluconate(3-) <=> 6-phosphonatooxy-D-gluconate | intracellular | 4.2.1.12 | B565_0162 or MetaCyc_GHKF_171_MONOMER | -
ATP:D-Gluconate 6-phosphotransferase | H(+) + 6-phosphonatooxy-D-gluconate + ADP <=> ATP + D-gluconate | intracellular | 2.7.1.12 | B565_0161 | -
D-gluconate:NADP+ 2-oxidoreductase | H(+) + 2-dehydro-D-gluconate + NADPH <=> D-gluconate + NADP(+) | intracellular | 1.1.1.215 | MetaCyc_GHKF_966_MONOMER | -
D-glucose-6-phosphate:NADP+ 1-oxidoreductase | H(+) + 6-O-phosphono-D-glucono-1,5-lactone + NADPH <=> NADP(+) + beta-D-glucose 6-phosphate(2-) | intracellular | 1.1.1.49 | - | -
alpha-D-Glucose 6-phosphate ketol-isomerase | alpha-D-glucose 6-phosphate(2-) <=> beta-D-glucose 6-phosphate(2-) | intracellular | 5.1.3.15, 5.3.1.9 | B565_3923 or B565_0628 | -
6-phospho-D-gluconate:NADP+ 2-oxidoreductase (decarboxylating) | CO(2) + D-ribulose 5-phosphate(2-) + NADPH <=> 6-phosphonatooxy-D-gluconate + NADP(+) | intracellular | 1.1.1.-, 1.1.1.44 | MetaCyc_GHKF_549_MONOMER | -
6-Phospho-D-glucono-1,5-lactone lactonohydrolase | H2O + 6-O-phosphono-D-glucono-1,5-lactone <=> H(+) + 6-phosphonatooxy-D-gluconate | intracellular | 3.1.1.31 | - | -
D-glyceraldehyde 3-phosphate:NADP+ oxidoreductase | H2O + NADP(+) + D-glyceraldehyde 3-phosphate <=> 2 H(+) + 3-phospho-D-glycerate + NADPH | intracellular | 1.2.1.9 | MetaCyc_GHKF_926_MONOMER | -
2-deoxy-D-ribose-5-phosphate acetaldehyde-lyase (D-glyceraldehyde-3-phosphate-forming) | D-glyceraldehyde 3-phosphate + acetaldehyde <=> 2-deoxy-D-ribofuranose 5-phosphate(2-) | intracellular | 4.1.2.4 | B565_3453 or MetaCyc_GHKF_3552_MONOMER | -
R02750 | H(+) + 2-deoxy-D-ribofuranose 5-phosphate(2-) + ADP <=> ATP + Deoxyribose | intracellular | 2.7.1.15 | B565_1928 | -
2-deoxy-D-ribose 1-phosphate 1,5-phosphomutase | 2-deoxy-alpha-D-ribose 1-phosphate(2-) <=> 2-deoxy-D-ribofuranose 5-phosphate(2-) | intracellular | 5.4.2.7 | B565_3451 or MetaCyc_GHKF_3550_MONOMER | -
Sedoheptulose-7-phosphate:D-glyceraldehyde-3-phosphate glycolaldehyde transferase | sedoheptulose 7-phosphate(2-) + D-glyceraldehyde 3-phosphate <=> D-xylulose 5-phosphate(2-) + D-ribose 5-phosphate | intracellular | 2.2.1.1 | B565_3022 or MetaCyc_GHKF_3110_MONOMER | -
ATP:D-ribose-5-phosphate diphosphotransferase | H(+) + AMP + 5-phosphoribosyl diphosphate <=> ATP + D-ribose 5-phosphate | intracellular | 2.7.6.1 | B565_0998 or MetaCyc_GHKF_1044_MONOMER | -
D-Ribose 1,5-phosphomutase | alpha-D-ribose 1-phosphate(2-) <=> D-ribose 5-phosphate | intracellular | 5.4.2.2, 5.4.2.7 | B565_3451 or B565_2659 or MetaCyc_GHKF_3550_MONOMER | -
ATP:D-ribose 5-phosphotransferase | H(+) + ADP + D-ribose 5-phosphate <=> ATP + beta-D-ribose | intracellular | 2.7.1.15 | B565_1928 | -
D-ribose-5-phosphate aldose-ketose-isomerase | D-ribulose 5-phosphate(2-) <=> D-ribose 5-phosphate | intracellular | 5.3.1.20, 5.3.1.6 | B565_1407 or MetaCyc_GHKF_1462_MONOMER | -
D-Ribulose-5-phosphate 3-epimerase | D-xylulose 5-phosphate(2-) <=> D-ribulose 5-phosphate(2-) | intracellular | 5.1.3.1 | B565_0974 or MetaCyc_GHKF_1014_MONOMER | -
D-Fructose 6-phosphate:D-glyceraldehyde-3-phosphate glycolaldehyde transferase | D-xylulose 5-phosphate(2-) + D-erythrose 4-phosphate(2-) <=> D-glyceraldehyde 3-phosphate + beta-D-fructofuranose 6-phosphate(2-) | intracellular | 2.2.1.1 | B565_3022 or MetaCyc_GHKF_3110_MONOMER | -
sedoheptulose-7-phosphate:D-glyceraldehyde-3-phosphate glyceronetransferase | D-erythrose 4-phosphate(2-) + beta-D-fructofuranose 6-phosphate(2-) <=> sedoheptulose 7-phosphate(2-) + D-glyceraldehyde 3-phosphate | intracellular | 2.2.1.2 | B565_3037 or MetaCyc_GHKF_2701_MONOMER or MetaCyc_GHKF_3125_MONOMER | -
ATP:D-fructose-6-phosphate 1-phosphotransferase | H(+) + D-fructofuranose 1,6-bisphosphate(4-) + ADP <=> ATP + beta-D-fructofuranose 6-phosphate(2-) | intracellular | 2.7.1.11 | B565_1833 or B565_0273 or B565_2227 or MetaCyc_GHKF_1903_MONOMER | -
D-Fructose-1,6-bisphosphate 1-phosphohydrolase | H2O + D-fructofuranose 1,6-bisphosphate(4-) <=> beta-D-fructofuranose 6-phosphate(2-) + phosphate | intracellular | 3.1.3.11 | B565_0273 or B565_2227 or B565_1833 or MetaCyc_GHKF_288_MONOMER or MetaCyc_GHKF_2300_MONOMER | -
alpha-D-Glucose 6-phosphate ketol-isomerase | beta-D-fructofuranose 6-phosphate(2-) <=> alpha-D-glucose 6-phosphate(2-) | intracellular | 5.3.1.9 | B565_3923 or MetaCyc_GHKF_4054_MONOMER | -
ADP:D-fructose-6-phosphate 1-phosphotransferase | H(+) + AMP + D-fructofuranose 1,6-bisphosphate(4-) <=> ADP + beta-D-fructofuranose 6-phosphate(2-) | intracellular | 2.7.1.146 | B565_0273 or B565_1833 or B565_2227 | -
ATP:(R)-glycerate 2-phosphotransferase | H(+) + 2-phospho-D-glycerate + ADP <=> D-glycerate + ATP | intracellular | 2.7.1.165, 2.7.1.31 | MetaCyc_GHKF_3622_MONOMER | -

Subsystem: Pentose phosphate pathway